SRR9275548.asm1 (Gibbons-Lab/2021_microbiome_course_data): Carbohydrate Metabolism
Organism: an organism or community that the file does not name
14 reactions and 12 genes.
The model file names no subsystems; reactions are grouped by the subsystem or pathway that their identifiers have in BiGG, VMH, KEGG or MetaCyc, so a group may be only a fragment of its pathway.

1. 6-phospho-beta-galactosidase (6PGALSZ_1)
   H2O + Lactose-6-phosphate <-> D-Galactose 6-phosphate + Beta-D-Glucose  (cytosol)
   Genes: k141_846_4

2. ATP D-glucose 6-phosphotransferase (GLCBPP)
   ATP + Beta-D-Glucose -> ADP + Beta D glucose 6 phosphate + H+  (cytosol)
   Genes: k141_953_2

3. Alpha-D-Glucose 1-epimerase (GLCE)
   D-Glucose <-> Beta-D-Glucose  (cytosol)
   Genes: k141_194_18

4. Arbutin 6-phosphate glucohydrolase (AB6PGH_1)
   Arbutin 6-phosphate + H2O -> Beta D glucose 6 phosphate + Hydroquinone  (cytosol)
   Genes: k141_329_2

5. Acetate CoA ligase AMP-forming (ACOAM)
   Acetate + ATP -> Acetyl adenylate + Diphosphate  (cytosol)
   Genes: k141_84_16

6. Acetyl adenylate CoA ligase AMP-forming (AACLAM)
   Acetyl adenylate + CoA <-> Acetyl-CoA + AMP  (cytosol)
   Genes: k141_84_16

7. N-acetyl-D-mannosamine kinase (AMANK_1)
   N-Acetyl-D-mannosamine + ATP -> N-Acetyl-D-mannosamine 6-phosphate + ADP + H+  (cytosol)
   Genes: k141_1148_3

8. Aldose 1-epimerase (GalMr), EC 5.1.3.3
   Alpha D-glucose <-> D-Glucose  (cytosol)
   Genes: k141_722_130
   MetaNetX MNXR137960

9. Hexokinase (D-glucose:ATP) (HEX1_1)
   ATP + D-Glucose -> ADP + D-Glucose 6-phosphate + H+  (cytosol)
   Genes: k141_953_2

10. Hexokinase (D-fructose:ATP) (HEX7_1)
   ATP + D-Fructose -> ADP + D-Fructose 6-phosphate + H+  (cytosol)
   Genes: k141_1035_3

11. NAD synthase (nh3) (NADS1_1)
   ATP + Deamino-NAD+ + Ammonium -> AMP + NAD+ + Diphosphate + H+  (cytosol)
   Genes: k141_1131_23

12. Phosphoglycolate phosphatase (PGLYCP_1)
   2-Phosphoglycolate + H2O -> Glycolate + Phosphate  (cytosol)
   Genes: k141_1321_3

13. Ribokinase reversible (RBK2)
   ATP + D-Ribose -> ADP + Alpha-D-Ribose 5-phosphate + H+  (cytosol)
   Genes: k141_746_2

14. Tagatose-6-phosphate kinase (T6PK)
   ATP + D-Tagatose 6-phosphate -> ADP + D-Tagatose 1,6-biphosphate + H+  (cytosol)
   Genes: k141_351_1

Genes: k141_846_4, k141_84_16, k141_329_2, k141_1148_3, k141_953_2, k141_194_18, k141_722_130, k141_1035_3, k141_1131_23, k141_1321_3, k141_746_2, k141_351_1